myb71 (jotech/gapseq), a genome-scale metabolic model of an organism or community that the file does not name: subsystems with one or two reactions (part 4 of 4)

- H2O + Chloroacetic acid <-> H+ + Glycolate + Cl- in the cytosol. Chloroacetic acid halidohydrolase (EC 3.8.1.3), encoded by MYb71_2_1280.
Subsystem: 2-chloroacrylate degradation I

- Pyruvate + Propanal <-> 4-Hydroxy-2-oxohexanoate in the cytosol. 4-hydroxy-2-oxopentanoate aldolase(p-xylene) (EC 4.1.3.39), encoded by MYb71_2_4.
Subsystem: toluene degradation II (aerobic) (via 4-methylcatechol)

- NAD + Formaldehyde + Mycothiol <-> H+ + NADH + S-Formylmycothiol in the cytosol. formaldehyde:NAD+ oxidoreductase (mycothiol-formylating) (EC 1.1.1.306), encoded by MYb71_2_1213.
- NAD + (1S,2R,3R,4S,5S,6R)-2,3,4,5,6-pentahydroxycyclohexyl 2-{[N-acetyl-S-(hydroxymethyl)-L-cysteinyl]amino}-2-deoxy-alpha-D-glucopyranoside <-> H+ + NADH + S-Formylmycothiol in the cytosol. S-(hydroxymethyl)mycothiol:NAD+ oxidoreductase (EC 1.1.1.306), encoded by MYb71_2_1213.
Subsystem: formaldehyde oxidation V (bacillithiol-dependent)

- NAD + Formaldehyde + Mycothiol <-> H+ + NADH + S-Formylmycothiol in the cytosol. formaldehyde:NAD+ oxidoreductase (mycothiol-formylating) (EC 1.1.1.306), encoded by MYb71_2_1213.
- NAD + (1S,2R,3R,4S,5S,6R)-2,3,4,5,6-pentahydroxycyclohexyl 2-{[N-acetyl-S-(hydroxymethyl)-L-cysteinyl]amino}-2-deoxy-alpha-D-glucopyranoside <-> H+ + NADH + S-Formylmycothiol in the cytosol. S-(hydroxymethyl)mycothiol:NAD+ oxidoreductase (EC 1.1.1.306), encoded by MYb71_2_1213.
Subsystem: formaldehyde oxidation III (mycothiol-dependent)

- 2 H2O + Vinyl cyanide -> NH3 + Acrylate in the cytosol. Acrylonitrile aminohydrolase (EC 3.5.5.7), encoded by MYb71_3_44.
Subsystem: acrylonitrile degradation II

- H+ + O2 + NADH + Carbazole -> NAD + 2'-Aminobiphenyl-2,3-diol in the cytosol. 9H-carbazole,NADH:oxygen oxidoreductase (2,3-hydroxylating) (EC 1.14.12.22), encoded by MYb71_2_931.
Subsystem: carbazole degradation

- ADC -> H+ + Pyruvate + ABEE in the cytosol. 4-amino-4-deoxychorismate pyruvate-lyase (EC 4.1.3.38), encoded by MYb71_2_547.
Subsystem: 4-aminobenzoate biosynthesis II

- CoA + 3-Ketopimelyl-CoA <-> Acetyl-CoA + Glutaryl-CoA in the cytosol. dicarboxylate 3oxoacyl-coa thiolase (c7:0) (EC 2.3.1.-), encoded by MYb71_1_2294 or MYb71_2_1084 or MYb71_2_1229 or MYb71_2_2096.
Subsystem: benzoyl-CoA degradation II (anaerobic)

- Pyruvate + Taurine <-> L-Alanine + Sulfoacetaldehyde in the cytosol. taurine:pyruvate aminotransferase (EC 2.6.1.77), encoded by MYb71_1_1964 or MYb71_1_199 or MYb71_2_1408 or MYb71_2_1886.
Subsystem: taurine degradation I

- 2 H+ + NADH + FMN -> NAD + FMNH2 in the cytosol. FMNH2:NAD+ oxidoreductase (EC 1.5.1.39), no gene assigned.
- 2 H+ + NADPH + FMN -> NADP + FMNH2 in the cytosol. FMNH2:NADP+ oxidoreductase (EC 1.5.1.39), no gene assigned.
Subsystem: two-component alkanesulfonate monooxygenase

- 2 H+ + NADH + FMN -> NAD + FMNH2 in the cytosol. FMNH2:NAD+ oxidoreductase (EC 1.5.1.39), no gene assigned.
Subsystem: dibenzothiophene desulfurization

- NAD + 2 Mycothiol <-> H+ + NADH + Mycothione in the cytosol. mycothiol:NAD+ oxidoreductase (EC 1.8.1.15), encoded by MYb71_1_1424 or MYb71_1_2492 or MYb71_2_1325.
- NADP + 2 Mycothiol <-> H+ + NADPH + Mycothione in the cytosol. mycothiol:NADP+ oxidoreductase (EC 1.8.1.15), encoded by MYb71_1_1424 or MYb71_1_2492 or MYb71_2_1325.
Subsystem: mycothiol oxidation

- H+ + L-Threonine phosphate -> CO2 + (R)-1-Aminopropan-2-yl phosphate in the cytosol. L-threonine-O-3-phosphate carboxy-lyase (EC 4.1.1.81), encoded by MYb71_1_1627.
Subsystem: aminopropanol phosphate biosynthesis I

- Phosphate + AminoDAHP -> H2O + Phosphoenolpyruvate + Iminoerythrose 4-phosphate in the cytosol. phosphoenolpyruvate:imino-D-erythrose-4-phosphate C-(1-carboxyvinyl)transferase (phosphate hydrolysing, 2-carboxy-2-oxoethyl-forming), encoded by MYb71_1_1423.
- AminoDAHP -> Phosphate + H+ + AminoDHQ in the cytosol. rxn04445, encoded by MYb71_1_2519.
Subsystem: 3-amino-5-hydroxybenzoate biosynthesis

- H2O + 5-Hydroxyisourate -> H+ + 5-Hydroxy-2-oxo-4-ureido-2,5-dihydro-1H-imidazole-5-carboxylate in the cytosol. 5-Hydroxyisourate amidohydrolase (EC 3.5.2.17), encoded by MYb71_1_571.
Subsystem: urate conversion to allantoin I

- H2O + 5-Hydroxyisourate -> H+ + 5-Hydroxy-2-oxo-4-ureido-2,5-dihydro-1H-imidazole-5-carboxylate in the cytosol. 5-Hydroxyisourate amidohydrolase (EC 3.5.2.17), encoded by MYb71_1_571.
Subsystem: urate conversion to allantoin II

- H2O + 5-Hydroxyisourate -> H+ + 5-Hydroxy-2-oxo-4-ureido-2,5-dihydro-1H-imidazole-5-carboxylate in the cytosol. 5-Hydroxyisourate amidohydrolase (EC 3.5.2.17), encoded by MYb71_1_571.
Subsystem: urate conversion to allantoin III

- H+ + 3-Oxopropanoate -> CO2 + Acetaldehyde in the cytosol. rxn04782 (EC 4.2.1.155), encoded by MYb71_1_2749.
Subsystem: methylthiopropanoate degradation I (cleavage)

- L-Glutamate + L-Aspartate4-semialdehyde <-> 2-Oxoglutarate + L-2,4-Diaminobutyrate in the cytosol. L-2,4-diaminobutyrate:2-oxoglutarate 4-aminotransferase (EC 2.6.1.76), encoded by MYb71_1_1964 or MYb71_1_199 or MYb71_2_1408 or MYb71_2_1886.
Subsystem: pyoverdine I biosynthesis

- L-Glutamate + L-Aspartate4-semialdehyde <-> 2-Oxoglutarate + L-2,4-Diaminobutyrate in the cytosol. L-2,4-diaminobutyrate:2-oxoglutarate 4-aminotransferase (EC 2.6.1.76), encoded by MYb71_1_1964 or MYb71_1_199 or MYb71_2_1408 or MYb71_2_1886.
Subsystem: rhizobactin 1021 biosynthesis

- L-Glutamate + L-Aspartate4-semialdehyde <-> 2-Oxoglutarate + L-2,4-Diaminobutyrate in the cytosol. L-2,4-diaminobutyrate:2-oxoglutarate 4-aminotransferase (EC 2.6.1.76), encoded by MYb71_1_1964 or MYb71_1_199 or MYb71_2_1408 or MYb71_2_1886.
Subsystem: ectoine degradation

- L-Glutamate + L-Aspartate4-semialdehyde <-> 2-Oxoglutarate + L-2,4-Diaminobutyrate in the cytosol. L-2,4-diaminobutyrate:2-oxoglutarate 4-aminotransferase (EC 2.6.1.76), encoded by MYb71_1_1964 or MYb71_1_199 or MYb71_2_1408 or MYb71_2_1886.
Subsystem: baumannoferrin biosynthesis

- H2O + NAD + Sulfoacetaldehyde <-> 2 H+ + NADH + Sulfoacetate in the cytosol. sulfoacetaldehyde:NAD+ oxidoreductase (EC 1.2.1.73), encoded by MYb71_1_215 or MYb71_1_2166 or MYb71_1_2579 or MYb71_1_410 or MYb71_1_601 or MYb71_1_948 or MYb71_2_1016 or MYb71_2_2012 or MYb71_2_451 or MYb71_2_54 or MYb71_2_757.
Subsystem: sulfoacetaldehyde degradation II

- ATP + 3-Dehydro-L-gulonate -> H+ + ADP + 3-keto-L-gulonate-6-phosphate in the cytosol. ATP:3-dehydro-L-gulonate 6-phosphotransferase (EC 2.7.1.53), encoded by MYb71_2_1658 or MYb71_2_1817.
Subsystem: L-ascorbate degradation II (bacterial, aerobic)

- H2O + NAD + Fluoroacetaldehyde <-> 2 H+ + NADH + HFA in the cytosol. fluoroacetaldehyde:NAD+ oxidoreductase (EC 1.2.1.69), encoded by MYb71_1_209 or MYb71_1_2136 or MYb71_1_215 or MYb71_1_2166 or MYb71_1_2579 or MYb71_1_601 or MYb71_2_1016 or MYb71_2_1409 or MYb71_2_1903 or MYb71_2_2113 or MYb71_2_260 or MYb71_2_451 or MYb71_2_757.
Subsystem: fluoroacetate and fluorothreonine biosynthesis

- Acetyl-CoA + carboxybiotin -> Malonyl-CoA + BIOT in the cytosol. Acetyl-CoA carbon-dioxide ligase (EC 2.1.3.15), encoded by MYb71_1_2523 and MYb71_1_2650.
- Acetyl-CoA + Carboxybiotin-carboxyl-carrier protein -> Malonyl-CoA + Holo-[carboxylase] in the cytosol. Acetyl-CoA:carbon-dioxide ligase (ADP-forming) (EC 2.1.3.15), encoded by MYb71_1_2523 and MYb71_1_2650.
Subsystem: candicidin biosynthesis

- Malonyl-CoA + ACP -> CoA + Malonyl-acyl-carrierprotein- in the cytosol. Malonyl-CoA:[acyl-carrier-protein] S-malonyltransferase (EC 2.3.1.85, 2.3.1.86), encoded by MYb71_1_1340 or MYb71_1_309 or MYb71_1_506 or MYb71_1_622 or MYb71_1_947 or MYb71_2_1190 or MYb71_2_772 or MYb71_3_230.
Subsystem: bryostatin biosynthesis

- Malonyl-CoA + ACP -> CoA + Malonyl-acyl-carrierprotein- in the cytosol. Malonyl-CoA:[acyl-carrier-protein] S-malonyltransferase (EC 2.3.1.85, 2.3.1.86), encoded by MYb71_1_1340 or MYb71_1_309 or MYb71_1_506 or MYb71_1_622 or MYb71_1_947 or MYb71_2_1190 or MYb71_2_772 or MYb71_3_230.
Subsystem: pederin biosynthesis

- Malonyl-CoA + ACP -> CoA + Malonyl-acyl-carrierprotein- in the cytosol. Malonyl-CoA:[acyl-carrier-protein] S-malonyltransferase (EC 2.3.1.85, 2.3.1.86), encoded by MYb71_1_1340 or MYb71_1_309 or MYb71_1_506 or MYb71_1_622 or MYb71_1_947 or MYb71_2_1190 or MYb71_2_772 or MYb71_3_230.
Subsystem: PWY-8438

- Malonyl-CoA + ACP -> CoA + Malonyl-acyl-carrierprotein- in the cytosol. Malonyl-CoA:[acyl-carrier-protein] S-malonyltransferase (EC 2.3.1.85, 2.3.1.86), encoded by MYb71_1_1340 or MYb71_1_309 or MYb71_1_506 or MYb71_1_622 or MYb71_1_947 or MYb71_2_1190 or MYb71_2_772 or MYb71_3_230.
Subsystem: mycobactin biosynthesis

- Arsenite [cytosol] <-> Arsenite [extracellular space]. arsenite transporter via uniport, encoded by MYb71_2_1048 or MYb71_2_248.
Subsystem: arsenate detoxification III

- 2 H+ + 2-Oxoglutarate + L-Glutamine + 2 Reducedferredoxin -> 2 L-Glutamate + 2 Oxidizedferredoxin in the cytosol. L-Glutamate:ferredoxin oxidoreductase (transaminating) (EC 1.4.7.1), encoded by MYb71_2_532.
Subsystem: L-glutamate biosynthesis V

- H2O + Acyl-CoA -> 2 H+ + CoA + Carboxylic acid in the cytosol. Acyl-CoA hydrolase (EC 3.1.2.20), encoded by MYb71_1_2472.
Subsystem: acyl-CoA hydrolysis

- H+ + NADP + 2 Reducedferredoxin -> NADPH + 2 Oxidizedferredoxin in the cytosol. Ferredoxin:NADP+ oxidoreductase (EC 1.18.1.2), encoded by MYb71_1_368 or MYb71_2_931.
Subsystem: photosynthesis light reactions

- H+ + NADP + 2 Reducedferredoxin -> NADPH + 2 Oxidizedferredoxin in the cytosol. Ferredoxin:NADP+ oxidoreductase (EC 1.18.1.2), encoded by MYb71_1_368 or MYb71_2_931.
- 8 H+ [cytosol] + O2 [cytosol] + 4 Cytochrome c2+ [cytosol] -> 2 H2O [cytosol] + 4 Cytochrome c3+ [cytosol] + 4 H+ [extracellular space]. cytochrome c oxidase Complex IV (EC 7.1.1.9), encoded by MYb71_1_401 and (MYb71_1_403 or MYb71_1_43 or MYb71_1_518) and (MYb71_1_404 or MYb71_1_44 or MYb71_1_519 or MYb71_3_34).
Subsystem: NADPH to cytochrome c oxidase via plastocyanin

- CoA + apo-ACP <-> H+ + Adenosine 3-5-bisphosphate + ACP in the cytosol. CoA:apo-[acyl-carrier-protein] pantetheinephosphotransferase (EC 2.7.8.7), encoded by MYb71_1_725.
Subsystem: acyl carrier protein metabolism

- CoA + apo-ACP <-> H+ + Adenosine 3-5-bisphosphate + ACP in the cytosol. CoA:apo-[acyl-carrier-protein] pantetheinephosphotransferase (EC 2.7.8.7), encoded by MYb71_1_725.
Subsystem: acyl carrier protein activation

- NADP + (R)-3-Hydroxyacyl-CoA <-> H+ + NADPH + 3-Oxoacyl-CoA in the cytosol. (3R)-3-Hydroxyacyl-CoA:NADP+ oxidoreductase (EC 1.1.1.36), encoded by MYb71_1_1417 or MYb71_1_1964 or MYb71_1_199 or MYb71_1_872 or MYb71_2_1230 or MYb71_2_1408 or MYb71_2_1630 or MYb71_2_1886 or MYb71_2_815 or MYb71_2_86.
Subsystem: very long chain fatty acid biosynthesis I

- H+ + NAD + 2 Reduced rubredoxin <-> NADH + 2 Oxidized rubredoxin in the cytosol. Rubredoxin:NAD+ oxidoreductase (EC 1.18.1.3), encoded by MYb71_2_326 or MYb71_2_931.
- H+ + NAD + 2 Reducedferredoxin -> NADH + 2 Oxidizedferredoxin in the cytosol. Ferredoxin:NAD oxidoreductase (EC 1.18.1.3), encoded by MYb71_2_326 or MYb71_2_931.
Subsystem: FD-NADH-OXIDO

- H+ + NADH + Q -> NAD + QH2 in the cytosol. NADH:ubiquinone oxidoreductase (EC 7.1.1.2), encoded by (MYb71_1_1024 and MYb71_1_1026 and (MYb71_1_1030 or MYb71_2_1348) and MYb71_1_1031 and MYb71_1_1032) or MYb71_3_55.
- 5 H+ [cytosol] + O2 [cytosol] + 2 Ubiquinol-8 [cytosol] -> 2 H2O [cytosol] + 5 H+ [extracellular space] + 2 Ubiquinone-8 [cytosol]. ubiquinol oxidase (H+-transporting) (EC 7.1.1.3), encoded by (MYb71_1_44 or MYb71_1_519 or MYb71_2_1338 or MYb71_3_34) and MYb71_2_1337.
Subsystem: NADH to cytochrome bo oxidase electron transfer II

- H+ + NADH + Q -> NAD + QH2 in the cytosol. NADH:ubiquinone oxidoreductase (EC 7.1.1.2), encoded by (MYb71_1_1024 and MYb71_1_1026 and (MYb71_1_1030 or MYb71_2_1348) and MYb71_1_1031 and MYb71_1_1032) or MYb71_3_55.
- 4 H+ [cytosol] + O2 [cytosol] + 2 Ubiquinol-8 [cytosol] -> 2 H2O [cytosol] + 4 H+ [extracellular space] + 2 Ubiquinone-8 [cytosol]. ubiquinol oxidase (EC 7.1.1.7), encoded by MYb71_2_1337 and MYb71_2_1338.
Subsystem: NADH to cytochrome bd oxidase electron transfer II

- H+ + NADH + Q -> NAD + QH2 in the cytosol. NADH:ubiquinone oxidoreductase (EC 7.1.1.2), encoded by (MYb71_1_1024 and MYb71_1_1026 and (MYb71_1_1030 or MYb71_2_1348) and MYb71_1_1031 and MYb71_1_1032) or MYb71_3_55.
- Nitrate + Ubiquinol-8 -> H2O + Nitrite + Ubiquinone-8 in the cytosol. NarA (EC 1.7.5.1), encoded by MYb71_2_1840 and MYb71_2_1842 and MYb71_2_1843.
Subsystem: nitrate reduction VIIIb (dissimilatory)

- Base Q + tRNA guanine <-> H+ + Guanine + tRNA queuine in the cytosol. tRNA-guanine:queuine tRNA-ribosyltransferase (EC 2.4.2.29), encoded by MYb71_1_1330.
Subsystem: queuosine biosynthesis

- Base Q + tRNA guanine <-> H+ + Guanine + tRNA queuine in the cytosol. tRNA-guanine:queuine tRNA-ribosyltransferase (EC 2.4.2.29), encoded by MYb71_1_1330.
Subsystem: queuosine biosynthesis II (queuine salvage)

- Base Q + tRNA guanine <-> H+ + Guanine + tRNA queuine in the cytosol. tRNA-guanine:queuine tRNA-ribosyltransferase (EC 2.4.2.29), encoded by MYb71_1_1330.
Subsystem: queuosine biosynthesis III (queuosine salvage)

- H+ + Electron-transferring flavoprotein + Benzylsuccinyl-CoA -> Reduced electron-transferring flavoprotein + E-Phenylitaconyl-CoA in the cytosol. (R)-benzylsuccinyl-CoA:electron transfer flavoprotein oxidoreductase (EC 1.3.8.3), encoded by MYb71_2_2103.
Subsystem: toluene degradation to benzoyl-CoA (anaerobic)

- Choline + CDP-diacylglycerol -> H+ + CMP + Lecithin in the cytosol. CDP-diacylglycerol:choline O-phosphatidyltransferase (EC 2.7.8.24), encoded by MYb71_2_1185.
Subsystem: phosphatidylcholine biosynthesis VI

- H+ + NADPH + 24-Methylenecholesterol -> NADP + Campesterol in the cytosol. rxn07324 (EC 1.3.1.72), encoded by MYb71_2_1772.
Subsystem: phenylacetate degradation II (anaerobic)

- H+ + NADPH + 24-Methylenecholesterol -> NADP + Campesterol in the cytosol. rxn07324 (EC 1.3.1.72), encoded by MYb71_2_1772.
Subsystem: cellulose and hemicellulose degradation (cellulolosome)

- Octanoyl-ACP + Apoprotein -> H+ + ACP + Protein N6-(octanoyl)lysine in the cytosol. octanoyl-[acp]:protein N6-octanoyltransferase (EC 2.3.1.181), encoded by MYb71_2_1162.
Subsystem: lipoate biosynthesis and incorporation III (Bacillus)

- Octanoyl-ACP + Apoprotein -> H+ + ACP + Protein N6-(octanoyl)lysine in the cytosol. octanoyl-[acp]:protein N6-octanoyltransferase (EC 2.3.1.181), encoded by MYb71_2_1162.
Subsystem: lipoate biosynthesis and incorporation I

- H2O + NAD + Geranial <-> 2 H+ + NADH + Geranic acid in the cytosol. rxn07875 (EC 1.2.1.86), encoded by MYb71_1_209 or MYb71_1_2136 or MYb71_1_215 or MYb71_1_2166 or MYb71_1_2579 or MYb71_1_410 or MYb71_1_601 or MYb71_1_948 or MYb71_2_1016 or MYb71_2_1409 or MYb71_2_1903 or MYb71_2_2113 or MYb71_2_260 or MYb71_2_451 or MYb71_2_757 or MYb71_2_917.
Subsystem: beta myrcene degradation

- L-alanine-D-glutamate <-> L-alanine-L-glutamate in the cytosol. L-alanyl-gamma-glutamate epimerase (EC 5.1.1.20), encoded by MYb71_1_1134 or MYb71_1_1412.
Subsystem: nitrogen fixation I (ferredoxin)

- L-alanine-D-glutamate <-> L-alanine-L-glutamate in the cytosol. L-alanyl-gamma-glutamate epimerase (EC 5.1.1.20), encoded by MYb71_1_1134 or MYb71_1_1412.
Subsystem: nitrogen fixation II (flavodoxin)

- D-Allose 6-phosphate <-> Allulose 6-phosphate in the cytosol. D-allose-6-phosphate aldose-ketose-isomerase (EC 5.3.1.-), encoded by MYb71_2_1829.
Subsystem: D-allose degradation

- NAD + L-Galactonate <-> H+ + NADH + D-Tagaturonate in the cytosol. L-galactonate oxidoreductase (EC 1.1.1.414), encoded by MYb71_2_355 or MYb71_2_893.
Subsystem: L-galactonate degradation

- ATP + Glycerate -> H+ + ADP + 2-Phospho-D-glycerate in the cytosol. ATP:(R)-glycerate 2-phosphotransferase (EC 2.7.1.165), encoded by MYb71_1_396.
Subsystem: 2-O-alpha-mannosyl-D-glycerate degradation

- Glycolate + Ubiquinone-8 -> Glyoxalate + Ubiquinol-8 in the cytosol. Glycolate oxidase (EC 1.1.99.14), encoded by (MYb71_1_1726 or MYb71_2_1728) and MYb71_2_1726.
- H+ + FAD + Glycolate -> Glyoxalate + FADH2 in the cytosol. Glycolate:(FAD) 2-oxidoreductase (EC 1.1.99.14), encoded by (MYb71_1_1726 or MYb71_2_1728) and MYb71_2_1726.
Subsystem: glycolate and glyoxylate degradation III

- H+ + Acetyl-CoA + Malonyl-acyl-carrierprotein- -> CO2 + CoA + Acetoacetyl-ACP in the cytosol. beta-ketoacyl-ACP synthase (2) (EC 2.3.1.180), encoded by MYb71_1_866 or MYb71_2_1919.
Subsystem: creatinine degradation III

- H+ + Malonyl-acyl-carrierprotein- -> CO2 + Acetyl-ACP in the cytosol. malonyl-[acyl-carrier-protein] carboxy-lyase (EC 2.3.1.-, 2.3.1.41, 4.1.1.-), no gene assigned.
Subsystem: malonate degradation I (biotin-independent)

- 5 Isopentenyldiphosphate + Farnesyldiphosphate -> 5 PPi + 5 H+ + Farnesylfarnesylgeraniol in the cytosol. (2E,6E)-farnesyl-diphosphate:isopentenyl-diphosphate farnesyltranstransferase (adding 5 isopentenyl units) (EC 2.5.1.90), encoded by MYb71_1_453.
Subsystem: octaprenyl diphosphate biosynthesis

- NAD + CoA + ACTN -> H+ + NADH + Acetyl-CoA + Acetaldehyde in the cytosol. acetyl-CoA:acetoin O-acetyltransferase (EC 2.3.1.190), encoded by (MYb71_1_1456 or MYb71_1_910 or MYb71_2_1327 or MYb71_2_709) and (MYb71_1_1457 or MYb71_1_909 or MYb71_1_939 or MYb71_2_708).
Subsystem: acetoin degradation

- H2O + cis-(homo)2aconitate <-> (-)threo-iso(homo)2citrate in the cytosol. cis-(homo)2aconitate hydrolase (EC 2.1.1.71), encoded by MYb71_1_2675.
Subsystem: coenzyme B biosynthesis

- 7 Isopentenyldiphosphate + Farnesyldiphosphate -> 7 PPi + 7 H+ + all trans Decaprenyl diphosphate in the cytosol. (2E,6E)-farnesyl-diphosphate:isopentenyl-diphosphate farnesyltranstransferase (adding 7 isopentenyl units) (EC 2.5.1.91), encoded by MYb71_1_453.
Subsystem: all-trans-decaprenyl diphosphate biosynthesis

- H+ + L-Malate -> CO2 + L-Lactate in the cytosol. malolactic enzyme (EC 4.1.1.101), encoded by MYb71_1_1418 or MYb71_1_156.
Subsystem: L-malate degradation I

- 4 H+ [cytosol] + O2 [cytosol] + 2 Ubiquinol-8 [cytosol] -> 2 H2O [cytosol] + 4 H+ [extracellular space] + 2 Ubiquinone-8 [cytosol]. ubiquinol oxidase (EC 7.1.1.7), encoded by MYb71_2_1337 and MYb71_2_1338.
Subsystem: pyruvate to cytochrome bd oxidase electron transfer

- Nitrate + Ubiquinol-8 -> H2O + Nitrite + Ubiquinone-8 in the cytosol. NarA (EC 1.7.5.1), encoded by MYb71_2_1840 and MYb71_2_1842 and MYb71_2_1843.
Subsystem: nitrate reduction III (dissimilatory)

- Nitrate + Ubiquinol-8 -> H2O + Nitrite + Ubiquinone-8 in the cytosol. NarA (EC 1.7.5.1), encoded by MYb71_2_1840 and MYb71_2_1842 and MYb71_2_1843.
Subsystem: nitrate reduction VIII (dissimilatory)

- ATP + L-Cysteine + 4-phosphopantothenate -> PPi + 2 H+ + AMP + (R)-4'-Phosphopantothenoyl-L-cysteine in the cytosol. (R)-4'-Phosphopantothenate:L-cysteine ligase (EC 6.3.2.5), encoded by MYb71_1_2091.
Subsystem: taurine biosynthesis II

- H+ + O2 + NADH + phenazine-1-carboxylic acid <-> H2O + CO2 + NAD + 1-hydroxyphenazine in the cytosol. 1-hydroxyphenazine synthase (EC 1.14.13.218), encoded by MYb71_1_2135.
Subsystem: 4-toluenecarboxylate degradation

- H+ + O2 + NADH + phenazine-1-carboxylic acid <-> H2O + CO2 + NAD + 1-hydroxyphenazine in the cytosol. 1-hydroxyphenazine synthase (EC 1.14.13.218), encoded by MYb71_1_2135.
Subsystem: L-carnitine degradation I

- H+ + O2 + NADH + phenazine-1-carboxylic acid <-> H2O + CO2 + NAD + 1-hydroxyphenazine in the cytosol. 1-hydroxyphenazine synthase (EC 1.14.13.218), encoded by MYb71_1_2135.
Subsystem: citrate lyase activation

- H+ + O2 + NADH + phenazine-1-carboxylic acid <-> H2O + CO2 + NAD + 1-hydroxyphenazine in the cytosol. 1-hydroxyphenazine synthase (EC 1.14.13.218), encoded by MYb71_1_2135.
Subsystem: citrate degradation

- H2O + 2-amino-2-deoxyisochorismic acid -> H+ + Pyruvate + trans-2,3-dihydro-3-hydroxyanthranilic acid in the cytosol. phenazine-1-carboxylic acid synthesis, step 2 (EC 1.1.1.402), encoded by MYb71_1_207 or MYb71_1_2214 or MYb71_1_57 or MYb71_2_1634 or MYb71_2_1824 or MYb71_2_1829.
Subsystem: phenazine-1-carboxylate biosynthesis

- H2O + 2-amino-2-deoxyisochorismic acid -> H+ + Pyruvate + trans-2,3-dihydro-3-hydroxyanthranilic acid in the cytosol. phenazine-1-carboxylic acid synthesis, step 2 (EC 1.1.1.402), encoded by MYb71_1_207 or MYb71_1_2214 or MYb71_1_57 or MYb71_2_1634 or MYb71_2_1824 or MYb71_2_1829.
Subsystem: validamycin biosynthesis

- H2O + 2-amino-2-deoxyisochorismic acid -> H+ + Pyruvate + trans-2,3-dihydro-3-hydroxyanthranilic acid in the cytosol. phenazine-1-carboxylic acid synthesis, step 2 (EC 1.1.1.402), encoded by MYb71_1_207 or MYb71_1_2214 or MYb71_1_57 or MYb71_2_1634 or MYb71_2_1824 or MYb71_2_1829.
Subsystem: D-threitol degradation

- H2O + 2-amino-2-deoxyisochorismic acid -> H+ + Pyruvate + trans-2,3-dihydro-3-hydroxyanthranilic acid in the cytosol. phenazine-1-carboxylic acid synthesis, step 2 (EC 1.1.1.402), encoded by MYb71_1_207 or MYb71_1_2214 or MYb71_1_57 or MYb71_2_1634 or MYb71_2_1824 or MYb71_2_1829.
Subsystem: L-threitol degradation

- H2O + 2-amino-2-deoxyisochorismic acid -> H+ + Pyruvate + trans-2,3-dihydro-3-hydroxyanthranilic acid in the cytosol. phenazine-1-carboxylic acid synthesis, step 2 (EC 1.1.1.402), encoded by MYb71_1_207 or MYb71_1_2214 or MYb71_1_57 or MYb71_2_1634 or MYb71_2_1824 or MYb71_2_1829.
Subsystem: erythritol degradation II

- H2O + 2-amino-2-deoxyisochorismic acid -> H+ + Pyruvate + trans-2,3-dihydro-3-hydroxyanthranilic acid in the cytosol. phenazine-1-carboxylic acid synthesis, step 2 (EC 1.1.1.402), encoded by MYb71_1_207 or MYb71_1_2214 or MYb71_1_57 or MYb71_2_1634 or MYb71_2_1824 or MYb71_2_1829.
Subsystem: erythritol degradation I

- H2O + 2-amino-2-deoxyisochorismic acid -> H+ + Pyruvate + trans-2,3-dihydro-3-hydroxyanthranilic acid in the cytosol. phenazine-1-carboxylic acid synthesis, step 2 (EC 1.1.1.402), encoded by MYb71_1_207 or MYb71_1_2214 or MYb71_1_57 or MYb71_2_1634 or MYb71_2_1824 or MYb71_2_1829.
Subsystem: D-apionate degradation II (RLP decarboxylase)

- H2O + 2-amino-2-deoxyisochorismic acid -> H+ + Pyruvate + trans-2,3-dihydro-3-hydroxyanthranilic acid in the cytosol. phenazine-1-carboxylic acid synthesis, step 2 (EC 1.1.1.402), encoded by MYb71_1_207 or MYb71_1_2214 or MYb71_1_57 or MYb71_2_1634 or MYb71_2_1824 or MYb71_2_1829.
Subsystem: D-apionate degradation I (xylose isomerase family decarboxylase)

- H2O + 2-amino-2-deoxyisochorismic acid -> H+ + Pyruvate + trans-2,3-dihydro-3-hydroxyanthranilic acid in the cytosol. phenazine-1-carboxylic acid synthesis, step 2 (EC 1.1.1.402), encoded by MYb71_1_207 or MYb71_1_2214 or MYb71_1_57 or MYb71_2_1634 or MYb71_2_1824 or MYb71_2_1829.
Subsystem: diazepinomicin biosynthesis

- L-Methionine + 2-Oxo acid <-> H+ + 4-methylthio 2-oxobutyrate + L-Amino acid in the cytosol. L-methionine:2-oxo-acid aminotransferase (EC 2.6.1.88), encoded by MYb71_1_1601 or MYb71_2_1005 or MYb71_3_143 or MYb71_3_69.
Subsystem: dimethylsulfoniopropanoate biosynthesis III (algae and phytoplankton)

- H+ + 5-Methylthioadenosine + DGHS -> S-Adenosyl-L-methionine + 1,2-Diacyl-sn-glycerol in the cytosol. S-adenosyl-L-methionine:1,2-diacyl-sn-glycerol 3-amino-3-carboxypropyltransferase, encoded by MYb71_1_1765 or MYb71_1_1766.
Subsystem: diacylglyceryl-N,N,N-trimethylhomoserine biosynthesis

- NAD + 3-dehydrocholoyl-CoA -> H+ + NADH + 3-dehydro-delta4-choloyl-CoA in the cytosol. BAI3OXO-OXRED-RXN (EC 1.3.1.115), encoded by MYb71_2_2043 or MYb71_2_218.
- NAD + 3-dehydrochenodeoxycholoyl-CoA <-> H+ + NADH + 7alpha-hydroxy-3-oxochol-4-en-24-oyl-CoA in the cytosol. 3-oxocholoyl-CoA 4-desaturase (EC 1.3.1.115), encoded by MYb71_2_2043 or MYb71_2_218.
Subsystem: BAI-PWY

- NAD + 3-dehydrocholoyl-CoA -> H+ + NADH + 3-dehydro-delta4-choloyl-CoA in the cytosol. BAI3OXO-OXRED-RXN (EC 1.3.1.115), encoded by MYb71_2_2043 or MYb71_2_218.
- NAD + 3-dehydrochenodeoxycholoyl-CoA <-> H+ + NADH + 7alpha-hydroxy-3-oxochol-4-en-24-oyl-CoA in the cytosol. 3-oxocholoyl-CoA 4-desaturase (EC 1.3.1.115), encoded by MYb71_2_2043 or MYb71_2_218.
Subsystem: bile acid 7alpha-dehydroxylation

- ADP + (6S)-6-beta-Hydroxy-1,4,5,6-tetrahydronicotinamide-adenine dinucleotide 2'-phosphate -> Phosphate + 3 H+ + AMP + NADPH in the cytosol. ADP-dependent NAD(P)H-hydrate dehydratase (EC 4.2.1.136), encoded by MYb71_1_1428.
- ADP + (6S)-6-beta-Hydroxy-1,4,5,6-tetrahydronicotinamide-adenine dinucleotide -> Phosphate + 2 H+ + NADH + AMP in the cytosol. ADP-dependent NAD(P)H-hydrate dehydratase (EC 4.2.1.136), encoded by MYb71_1_1428.
Subsystem: NADH repair (prokaryotes)

- ADP + (6S)-6-beta-Hydroxy-1,4,5,6-tetrahydronicotinamide-adenine dinucleotide 2'-phosphate -> Phosphate + 3 H+ + AMP + NADPH in the cytosol. ADP-dependent NAD(P)H-hydrate dehydratase (EC 4.2.1.136), encoded by MYb71_1_1428.
- ADP + (6S)-6-beta-Hydroxy-1,4,5,6-tetrahydronicotinamide-adenine dinucleotide -> Phosphate + 2 H+ + NADH + AMP in the cytosol. ADP-dependent NAD(P)H-hydrate dehydratase (EC 4.2.1.136), encoded by MYb71_1_1428.
Subsystem: NADPH repair (prokaryotes)

- Acetyl-CoA + Succinate <-> Acetate + Succinyl-CoA in the cytosol. RXN-8807 (EC 2.8.3.18), encoded by MYb71_1_1371.
Subsystem: acetate formation from acetyl-CoA (succinate)

- H+ + NADH + DMSO -> H2O + NAD + Methyl sulfide in the cytosol. RXN-9739 (EC 1.6.98.-), encoded by MYb71_2_1842 and MYb71_2_751.
Subsystem: dimethyl sulfoxide degradation

- L-Cysteine + a [ThiI sulfur-carrier protein]-L-cysteine -> L-Alanine + a ThiI persulfide in the cytosol. RXN-9787 (EC 2.8.1.7), encoded by MYb71_1_1134 or MYb71_1_1139 or MYb71_3_154 or MYb71_3_75.
- 2 Reducedferredoxin + a ThiI persulfide + Adenylated-ThiS-Proteins -> AMP + 2 Oxidizedferredoxin + a [ThiI sulfur-carrier protein]-L-cysteine + C-terminal Gly-NH-CH(2)-C(O)SH residue in the cytosol. RXN-9788 (EC 2.8.1.7), encoded by MYb71_1_1134 or MYb71_1_1139 or MYb71_3_154 or MYb71_3_75.
Subsystem: [2Fe-2S] iron-sulfur cluster biosynthesis

- L-Cysteine + a [ThiI sulfur-carrier protein]-L-cysteine -> L-Alanine + a ThiI persulfide in the cytosol. RXN-9787 (EC 2.8.1.7), encoded by MYb71_1_1134 or MYb71_1_1139 or MYb71_3_154 or MYb71_3_75.
- 2 Reducedferredoxin + a ThiI persulfide + Adenylated-ThiS-Proteins -> AMP + 2 Oxidizedferredoxin + a [ThiI sulfur-carrier protein]-L-cysteine + C-terminal Gly-NH-CH(2)-C(O)SH residue in the cytosol. RXN-9788 (EC 2.8.1.7), encoded by MYb71_1_1134 or MYb71_1_1139 or MYb71_3_154 or MYb71_3_75.
Subsystem: tRNA-uridine 2-thiolation and selenation (bacteria)

- L-Cysteine + a [ThiI sulfur-carrier protein]-L-cysteine -> L-Alanine + a ThiI persulfide in the cytosol. RXN-9787 (EC 2.8.1.7), encoded by MYb71_1_1134 or MYb71_1_1139 or MYb71_3_154 or MYb71_3_75.
- 2 Reducedferredoxin + a ThiI persulfide + Adenylated-ThiS-Proteins -> AMP + 2 Oxidizedferredoxin + a [ThiI sulfur-carrier protein]-L-cysteine + C-terminal Gly-NH-CH(2)-C(O)SH residue in the cytosol. RXN-9788 (EC 2.8.1.7), encoded by MYb71_1_1134 or MYb71_1_1139 or MYb71_3_154 or MYb71_3_75.
Subsystem: bis(guanylyl molybdopterin) cofactor sulfurylation

- L-Cysteine + a [ThiI sulfur-carrier protein]-L-cysteine -> L-Alanine + a ThiI persulfide in the cytosol. RXN-9787 (EC 2.8.1.7), encoded by MYb71_1_1134 or MYb71_1_1139 or MYb71_3_154 or MYb71_3_75.
- 2 Reducedferredoxin + a ThiI persulfide + Adenylated-ThiS-Proteins -> AMP + 2 Oxidizedferredoxin + a [ThiI sulfur-carrier protein]-L-cysteine + C-terminal Gly-NH-CH(2)-C(O)SH residue in the cytosol. RXN-9788 (EC 2.8.1.7), encoded by MYb71_1_1134 or MYb71_1_1139 or MYb71_3_154 or MYb71_3_75.
Subsystem: cytidylyl molybdenum cofactor sulfurylation

- L-Cysteine + a [ThiI sulfur-carrier protein]-L-cysteine -> L-Alanine + a ThiI persulfide in the cytosol. RXN-9787 (EC 2.8.1.7), encoded by MYb71_1_1134 or MYb71_1_1139 or MYb71_3_154 or MYb71_3_75.
- 2 Reducedferredoxin + a ThiI persulfide + Adenylated-ThiS-Proteins -> AMP + 2 Oxidizedferredoxin + a [ThiI sulfur-carrier protein]-L-cysteine + C-terminal Gly-NH-CH(2)-C(O)SH residue in the cytosol. RXN-9788 (EC 2.8.1.7), encoded by MYb71_1_1134 or MYb71_1_1139 or MYb71_3_154 or MYb71_3_75.
Subsystem: L-alanine biosynthesis III

- H2O [cytosol] + ATP [cytosol] + (2,1-beta-D-fructan) [extracellular space] -> Phosphate [cytosol] + H+ [cytosol] + ADP [cytosol] + (2,1-beta-D-fructan) [cytosol]. TRANS-RXNAVI-26732.ce.brachyexp.NYSTOSE_NYSTOSE, encoded by MYb71_2_1754 or MYb71_2_291.
Subsystem: INULIN-DEGRADATION

- H2O + D-glucose-6-phosphate -> Phosphate + L-Inositol in the cytosol. myo-Inositol Synthesis (EC 3.1.3.25), encoded by MYb71_1_2237.
Subsystem: phosphatidylinositol biosynthesis I (bacteria)

- H2O + D-glucose-6-phosphate -> Phosphate + L-Inositol in the cytosol. myo-Inositol Synthesis (EC 3.1.3.25), encoded by MYb71_1_2237.
Subsystem: di-myo-inositol phosphate biosynthesis

- H2O + D-glucose-6-phosphate -> Phosphate + L-Inositol in the cytosol. myo-Inositol Synthesis (EC 3.1.3.25), encoded by MYb71_1_2237.
Subsystem: mycothiol biosynthesis

- 8 H+ [cytosol] + O2 [cytosol] + 4 Cytochrome c2+ [cytosol] -> 2 H2O [cytosol] + 4 Cytochrome c3+ [cytosol] + 4 H+ [extracellular space]. cytochrome c oxidase Complex IV (EC 7.1.1.9), encoded by MYb71_1_401 and (MYb71_1_403 or MYb71_1_43 or MYb71_1_518) and (MYb71_1_404 or MYb71_1_44 or MYb71_1_519 or MYb71_3_34).
Subsystem: arsenite oxidation I (respiratory)

- 8 H+ [cytosol] + O2 [cytosol] + 4 Cytochrome c2+ [cytosol] -> 2 H2O [cytosol] + 4 Cytochrome c3+ [cytosol] + 4 H+ [extracellular space]. cytochrome c oxidase Complex IV (EC 7.1.1.9), encoded by MYb71_1_401 and (MYb71_1_403 or MYb71_1_43 or MYb71_1_518) and (MYb71_1_404 or MYb71_1_44 or MYb71_1_519 or MYb71_3_34).
Subsystem: arsenite to oxygen electron transfer (via azurin)

- 8 H+ [cytosol] + O2 [cytosol] + 4 Cytochrome c2+ [cytosol] -> 2 H2O [cytosol] + 4 Cytochrome c3+ [cytosol] + 4 H+ [extracellular space]. cytochrome c oxidase Complex IV (EC 7.1.1.9), encoded by MYb71_1_401 and (MYb71_1_403 or MYb71_1_43 or MYb71_1_518) and (MYb71_1_404 or MYb71_1_44 or MYb71_1_519 or MYb71_3_34).
Subsystem: PWY1

- 5-deoxy-D-ribulose-1-phosphate-c0 <-> Acetaldehyde + Glycerone-phosphate in the cytosol. 5-deoxyribulose-1-phosphate aldolase (EC 4.1.2.62), encoded by MYb71_2_758.
Subsystem: 5'-deoxyadenosine degradation I

- H2O + 2-iminiopropanoate -> Pyruvate + NH3 in the cytosol. 2-iminopropanoate deaminase (EC 3.5.99.10), no gene assigned.
Subsystem: PWY-8431

- H2O + 2-iminiopropanoate -> Pyruvate + NH3 in the cytosol. 2-iminopropanoate deaminase (EC 3.5.99.10), no gene assigned.
Subsystem: D-serine degradation

- H2O + 2-iminiopropanoate -> Pyruvate + NH3 in the cytosol. 2-iminopropanoate deaminase (EC 3.5.99.10), no gene assigned.
Subsystem: L-tryptophan degradation II (via pyruvate)

- 9 H2O + Xylan-b-1-4-e0 -> 10 Xylose in the extracellular space. Extracellular xylooligosaccharide degradation (EC 3.2.1.37), encoded by MYb71_2_2135.
Subsystem: (1,4)-beta-D-xylan degradation

- 5 H+ [cytosol] + O2 [cytosol] + 2 Ubiquinol-8 [cytosol] -> 2 H2O [cytosol] + 5 H+ [extracellular space] + 2 Ubiquinone-8 [cytosol]. ubiquinol oxidase (H+-transporting) (EC 7.1.1.3), encoded by (MYb71_1_44 or MYb71_1_519 or MYb71_2_1338 or MYb71_3_34) and MYb71_2_1337.
Subsystem: pyruvate to cytochrome bo oxidase electron transfer

- 5 H+ [cytosol] + O2 [cytosol] + 2 Ubiquinol-8 [cytosol] -> 2 H2O [cytosol] + 5 H+ [extracellular space] + 2 Ubiquinone-8 [cytosol]. ubiquinol oxidase (H+-transporting) (EC 7.1.1.3), encoded by (MYb71_1_44 or MYb71_1_519 or MYb71_2_1338 or MYb71_3_34) and MYb71_2_1337.
Subsystem: D-lactate to cytochrome bo oxidase electron transfer